CS_bin_19_pep (JianfengLiu1/Biohydrogen_GEMs_iMeta): Threonine and Lysine Metabolism
Organism: an organism or community that the file does not name
7 reactions and 7 genes.
The model file names no subsystems; reactions are grouped by the subsystem or pathway that their identifiers have in BiGG, VMH, KEGG or MetaCyc, so a group may be only a fragment of its pathway.

- L-Aspartate 4-semialdehyde + NADP+ + Phosphate ⇌ 4-Phospho-L-aspartate + H+ + NADPH in the cytosol. Aspartate-semialdehyde dehydrogenase (EC 1.2.1.11), encoded by CS_bin_19_GM000012.
- L-Allo-threonine + NADP+ ⇌ L-2-Amino-3-oxobutanoate + H+ + NADPH in the cytosol. L-allo-threonine dehydrogenase (EC 1.1.1.381), no gene assigned.
- LL-2,6-Diaminoheptanedioate ⇌ Meso-2,6-Diaminoheptanedioate in the cytosol. Diaminopimelate epimerase (EC 5.1.1.7), encoded by CS_bin_19_GM001272.
- Meso-2,6-Diaminoheptanedioate + H+ → CO2 + L-Lysine in the cytosol. Diaminopimelate decarboxylase (EC 4.1.1.20), encoded by CS_bin_19_GM001262.
- L-Allo-threonine → Acetaldehyde + Glycine in the cytosol. L-allo-Threonine Aldolase, encoded by CS_bin_19_GM000904 or CS_bin_19_GM001553.
- H2O + O-Phospho-L-homoserine → Phosphate + L-Threonine in the cytosol. Threonine synthase (EC 4.2.3.1), encoded by CS_bin_19_GM000258 or CS_bin_19_GM000597.
- L-Threonine → Acetaldehyde + Glycine in the cytosol. Threonine aldolase (EC 4.1.2.48, 4.1.2.5), encoded by CS_bin_19_GM000904 or CS_bin_19_GM001553.